One subsystem of Clostridium_sp__ASF356_SEED_model (gregmedlock/bagm), a genome-scale metabolic model of Clostridium sp. MD294: 10 reactions and 3 genes.
The model file names no subsystems; reactions are grouped by the subsystem or pathway that their identifiers have in BiGG, VMH, KEGG or MetaCyc, so a group may be only a fragment of its pathway.

reaction | equation | compartment | EC | gene rule | PMID
Acyl carrier protein acetyltransferase | CoA + H+ + hexadecanoyl-acp ⇌ Palmitoyl-CoA + ACP | cytosol_0 | - | fig|97138.36.peg.1811 | -
Malonyl CoA acyl carrier protein S malonyltransferase | H+ + Malonyl-CoA + ACP ⇌ CoA + Malonyl-acyl-carrierprotein- | cytosol_0 | 2.3.1.39, 2.3.1.85, 2.3.1.86 | fig|97138.36.peg.1811 | -
butyryl acyl carrier protein malonyl acyl carrier protein C acyltransferase decarboxylating | Butyryl-ACP + Malonyl-acyl-carrierprotein- → CO2 + 3-Oxohexanoyl-[acp] + ACP | cytosol_0 | 2.3.1.179, 2.3.1.180, 2.3.1.41 | fig|97138.36.peg.1814 and fig|97138.36.peg.1809 | -
acetyl-CoA:[acyl-carrier-protein] S-acetyltransferase | Acetyl-CoA + ACP ⇌ CoA + Acetyl-ACP | cytosol_0 | 2.3.1.179, 2.3.1.180, 2.3.1.38 | fig|97138.36.peg.1809 and fig|97138.36.peg.1814 | -
Acyl acyl carrier protein malonyl acyl carrier protein C acyltransferase decarboxylating | Malonyl-acyl-carrierprotein- + Acetyl-ACP → CO2 + Acetoacetyl-ACP + ACP | cytosol_0 | 2.3.1.179, 2.3.1.180, 2.3.1.41 | fig|97138.36.peg.1814 and fig|97138.36.peg.1809 | -
hexanoyl acyl carrier protein malonyl acyl carrier protein C acyltransferase decarboxylating | H+ + Hexanoyl-ACP + Malonyl-acyl-carrierprotein- → CO2 + 3-oxooctanoyl-acp + ACP | cytosol_0 | 2.3.1.179, 2.3.1.180, 2.3.1.41 | fig|97138.36.peg.1814 and fig|97138.36.peg.1809 | -
Decanoyl acyl carrier protein malonyl acyl carrier protein C acyltransferase decarboxylating | Decanoyl-ACP + Malonyl-acyl-carrierprotein- → CO2 + 3-oxododecanoyl-acp + ACP | cytosol_0 | 2.3.1.179, 2.3.1.180, 2.3.1.41 | fig|97138.36.peg.1809 and fig|97138.36.peg.1814 | -
dodecanoyl acyl carrier protein malonyl acyl carrier protein C acyltransferase decarboxylating | Dodecanoyl-ACP + Malonyl-acyl-carrierprotein- → CO2 + 3-oxotetradecanoyl-acp + ACP | cytosol_0 | 2.3.1.179, 2.3.1.180, 2.3.1.41 | fig|97138.36.peg.1814 and fig|97138.36.peg.1809 | -
Tetradecanoyl acyl carrier protein malonyl acyl carrier protein C acyltransferase decarboxylating | Myristoyl-ACP + Malonyl-acyl-carrierprotein- → CO2 + 3-oxohexadecanoyl-acp + ACP | cytosol_0 | 2.3.1.179, 2.3.1.180, 2.3.1.41 | fig|97138.36.peg.1809 and fig|97138.36.peg.1814 | -
Octanoyl acyl carrier protein malonyl acyl carrier protein C acyltransferase decarboxylating | Octanoyl-ACP + Malonyl-acyl-carrierprotein- → CO2 + 3-oxodecanoyl-acp + ACP | cytosol_0 | 2.3.1.179, 2.3.1.180, 2.3.1.41 | fig|97138.36.peg.1814 and fig|97138.36.peg.1809 | -

Subsystem: Fatty acid biosynthesis